Butanoate metabolism in Chlamydia trachomatis L1/440/LN
Subsystem of Path2Models BMID000000142714, a genome-scale metabolic model of Chlamydia trachomatis L1/440/LN. It holds 5 reactions and 7 genes.
The model assigns no subsystems; reactions are grouped by the KEGG pathway of their KEGG reaction, so a group may be only a fragment of its pathway. Arrows are two-way because the pipeline did not curate directions.

reaction | equation | compartment | EC | gene rule | PMID
MNXR35686_i: Succinate:ubiquinone oxidoreductase | succinate(2-) + Ubiquinone <-> Ubiquinol + fumarate(2-) | intracellular | 1.3.5.1 | L1440_00622 or L1440_00623 or L1440_00624 | -
MNXR6304_i: butanal:NADP+ oxidoreductase (CoA-acylating) | H(+) + butanoyl-CoA + NADPH <-> butanal + CoA + NADP(+) | intracellular | 1.2.1.10, 1.2.1.57 | - | -
MNXR5472_i: R03545 | H(+) + butanal + NADPH <-> butan-1-ol + NADP(+) | intracellular | 1.1.1.- | - | -
MNXR4175_i: Acetyl-CoA:formate C-acetyltransferase | CoA + pyruvate <-> acetyl-CoA(4-) + formate | intracellular | 1.97.1.4, 2.3.1.54 | L1440_00252 or L1440_00253 or L1440_00254 or L1440_00588 | -
MNXR56605_i: pyruvate:ferredoxin 2-oxidoreductase (CoA-acetylating) | H(+) + CO(2) + reduced ferredoxin + acetyl-CoA(4-) <-> CoA + oxidized ferredoxin + pyruvate | intracellular | 1.2.7.-, 1.2.7.1 | L1440_00252 or L1440_00253 or L1440_00254 or L1440_00588 | -